Tetrahydrobiopterin metabolism in Escherichia coli MP021566 1
Subsystem of AGORA2 Escherichia coli MP021566 1, a genome-scale metabolic model of Escherichia coli MP021566 1, version 2.01. It holds 3 reactions and 2 genes.

- 6,7-dihydrobiopterin + H+ + NADH → NAD+ + 5,6,7,8-tetrahydrobiopterin in the cytosol. 6, 7-Dihydropteridine Reductase (EC 1.5.1.34), encoded by ECMP0215661_RS17975.
- GTP + H2O → 7,8-dihydroneopterin 3-triphosphate(4-) + Formate + H+ in the cytosol. GTP Cyclohydrolase I (EC 3.5.4.16), encoded by 1116138.3.2959_1.peg.
- 6,7-dihydrobiopterin + H+ + NADPH → NADP+ + 5,6,7,8-tetrahydrobiopterin in the cytosol. NADPH:6, 7-Dihydropteridine Oxidoreductase Ec:1.5.1.34, encoded by ECMP0215661_RS17975.